Plant polysaccharide degradation in Bacillus cereus BAG1X1 1
Subsystem of AGORA2 Bacillus cereus BAG1X1 1, a genome-scale metabolic model of Bacillus cereus BAG1X1 1, version 2.01. It holds 6 reactions and 4 genes.

- Apigenin 7-O-beta-D-glucoside + UDP-apiose ⇌ Apigenin 7-O-[beta-D-apiosyl-(1->2)-beta-D-glucoside] + H+ + UDP in the cytosol. UDP-apiose:apigenin 7-O-beta-D-glucoside 2-O-beta-D-apiofuranosyltransferase, encoded by ICC_RS05580.
- Glycogenin + UDPglucose ⇌ alpha-D-Glucosylglycogenin + H+ + UDP in the cytosol. UDP-alpha-D-glucose:glycogenin alpha-D-glucosyltransferase, encoded by ICC_RS24235.
- 2 H2O + Kestose (2 fru, 1 glc inulin-type fructo-oligosaccharide) → 2 D-Fructose + D-glucose in the extracellular space. Beta-2-1 fructan degradation, extracellular (EC 3.2.1.65), no gene assigned.
- 4 H2O + Kestopentaose (4 fru, 1 glc inulin-type fructo-oligosaccharide) → 4 D-Fructose + D-glucose in the extracellular space. Beta-2-1 fructan degradation, extracellular (EC 3.2.1.65), no gene assigned.
- 3 H2O + Kestotetraose (3 fru, 1 glc inulin-type fructo-oligosaccharide) → 3 D-Fructose + D-glucose in the extracellular space. Beta-2-1 fructan degradation, extracellular (EC 3.2.1.65), no gene assigned.
- H2O + Sucrose → D-Fructose + D-glucose in the cytosol. sucrose hydrolyzing enzyme (EC 3.2.1.26), encoded by ICC_RS07595 or WP_029443163.1.

Genes: ICC_RS05580, ICC_RS24235, ICC_RS07595, WP_029443163.1